One subsystem of Path2Models BMID000000142482, a genome-scale metabolic model of Escherichia coli (strain UM146): 30 reactions and 50 genes.
The model assigns no subsystems; reactions are grouped by the KEGG pathway of their KEGG reaction, so a group may be only a fragment of its pathway. Arrows are two-way because the pipeline did not curate directions.

1. CDP-diacylglycerol:L-serine 3-phosphatidyltransferase, EC 2.7.8.8
   H(+) + CMP + 3-sn-phosphatidyl-L-serine ⇌ a CDP-diacylglycerol + L-serine  (intracellular)
   Genes: UM146_03790 or MetaCyc_GI9Z_758_MONOMER

2. CTP:phosphatidate cytidyltransferase, EC 2.7.7.41
   H(+) + diphosphate(3-) + a CDP-diacylglycerol ⇌ H(+) + a 1,2-diacylglycerol-3-phosphate + CTP(3-)  (intracellular)
   Genes: UM146_09960 or UM146_23680 or MetaCyc_GI9Z_4728_MONOMER

3. acyl-CoA:1-acyl-sn-glycerol-3-phosphate 2-O-acyltransferase, EC 2.3.1.51
   a 1,2-diacylglycerol-3-phosphate + CoA ⇌ 1-acyl-sn-glycerol 3-phosphate + acyl-CoA  (intracellular)
   Genes: UM146_01250 or MetaCyc_GI9Z_254_MONOMER

4. acyl-CoA:sn-glycerol-3-phosphate 1-O-acyltransferase, EC 2.3.1.15
   CoA + 1-acyl-sn-glycerol 3-phosphate ⇌ acyl-CoA + sn-glycerol 3-phosphate(2-)  (intracellular)
   Genes: UM146_01005 or UM146_11875 or UM146_20320 or MetaCyc_GI9Z_205_MONOMER or MetaCyc_GI9Z_2356_MONOMER or MetaCyc_GI9Z_4059_MONOMER

5. sn-Glycero-3-phosphoethanolamine glycerophosphohydrolase, EC 3.1.4.2, 3.1.4.46
   H2O + sn-glycero-3-phosphoethanolamine zwitterion ⇌ H(+) + ethanolamine + sn-glycerol 3-phosphate(2-)  (intracellular)
   Genes: UM146_05615 or UM146_17335

6. ethanolamine ammonia-lyase (acetaldehyde-forming), EC 4.3.1.7
   NH4(+) + acetaldehyde ⇌ ethanolamine  (intracellular)
   Genes: UM146_04420 or UM146_04425 or UM146_04430 or MetaCyc_GI9Z_880_MONOMER or MetaCyc_GI9Z_881_MONOMER

7. L-1-phosphatidylethanolamine:L-serine phosphatidyltransferase, EC 2.7.8.29
   ethanolamine + 3-sn-phosphatidyl-L-serine ⇌ sn-glycero-3-phosphoethanolamine zwitterion + L-serine  (intracellular)
   Genes: UM146_21050

8. Phosphatidylethanolamine 2-acylhydrolase, EC 3.1.1.4
   H2O + sn-glycero-3-phosphoethanolamine zwitterion ⇌ H(+) + fatty acid anion + 1-acyl-sn-glycero-3-phosphoethanolamine  (intracellular)
   Genes: UM146_19240 or MetaCyc_GI9Z_3844_MONOMER

9. Phosphatidylcholine 1-acylhydrolase, EC 3.1.1.32
   H(+) + 2-acylglycerophosphocholine + fatty acid anion ⇌ H(+) + a 1,2-diacyl-sn-glycero-3-phosphocholine + H2O  (intracellular)
   Genes: UM146_19240

10. Phosphatidylcholine 2-acylhydrolase, EC 3.1.1.4
   H(+) + fatty acid anion + 1-acylglycerophosphocholine ⇌ H(+) + a 1,2-diacyl-sn-glycero-3-phosphocholine + H2O  (intracellular)
   Genes: UM146_19240 or MetaCyc_GI9Z_3844_MONOMER

11. Phosphatidylserine 1-acylhydrolase, EC 3.1.1.32
   H2O + 3-sn-phosphatidyl-L-serine ⇌ 2-acyl-sn-glycero-3-phosphoserine + fatty acid anion  (intracellular)
   Genes: UM146_19240

12. Phosphatidylethanolamine 1-acylhydrolase, EC 3.1.1.32
   H2O + sn-glycero-3-phosphoethanolamine zwitterion ⇌ H(+) + fatty acid anion + 2-acyl-sn-glycero-3-phosphoethanolamine  (intracellular)
   Genes: UM146_19240

13. 1-Acyl-sn-glycero-3-phosphoethanolamine aldehydohydrolase, EC 3.1.1.5
   H2O + 1-acyl-sn-glycero-3-phosphoethanolamine ⇌ H(+) + sn-glycero-3-phosphoethanolamine zwitterion + fatty acid anion  (intracellular)
   Genes: UM146_19260

14. L-2-Lysophosphatidylethanolamine aldehydohydrolase, EC 3.1.1.5
   H2O + 2-acyl-sn-glycero-3-phosphoethanolamine ⇌ sn-glycero-3-phosphoethanolamine zwitterion + fatty acid anion  (intracellular)
   Genes: UM146_19260

15. R02744, EC 3.1.1.5
   H2O + 2-acylglycerophosphocholine ⇌ H(+) + L-alpha-glycerophosphocholine + fatty acid anion  (intracellular)
   Genes: UM146_19260 or MetaCyc_GI9Z_2960_MONOMER or MetaCyc_GI9Z_3848_MONOMER

16. 1-Acyl-sn-glycero-3-phosphocholine acylhydrolase, EC 3.1.1.4, 3.1.1.5
   H2O + 1-acylglycerophosphocholine ⇌ L-alpha-glycerophosphocholine + fatty acid anion  (intracellular)
   Genes: UM146_19260

17. sn-Glycero-3-phosphocholine glycerophosphohydrolase, EC 3.1.4.2, 3.1.4.46
   H2O + L-alpha-glycerophosphocholine ⇌ H(+) + sn-glycerol 3-phosphate(2-) + choline  (intracellular)
   Genes: UM146_05615 or UM146_17335

18. sn-Glycerol-3-phosphate:NAD+ 2-oxidoreductase, EC 1.1.1.261, 1.1.1.8, 1.1.1.94
   H(+) + NADH(2-) + glycerone phosphate ⇌ sn-glycerol 3-phosphate(2-) + NAD(+)  (intracellular)
   Genes: UM146_18205

19. sn-Glycerol-3-phosphate:NADP+ 2-oxidoreductase, EC 1.1.1.261, 1.1.1.94
   H(+) + NADPH + glycerone phosphate ⇌ NADP(+) + sn-glycerol 3-phosphate(2-)  (intracellular)
   Genes: UM146_18205 or MetaCyc_GI9Z_3634_MONOMER

20. sn-Glycerol-3-phosphate:(acceptor) 2-oxidoreductase, EC 1.1.5.3, 1.1.99.5
   H(+) + sn-glycerol 3-phosphate(2-) + FAD ⇌ H(+) + FADH2 + glycerone phosphate  (intracellular)
   Genes: UM146_05595 or UM146_05600 or UM146_05605 or UM146_17185

21. Phosphatidylglycerophosphate phosphohydrolase, EC 3.1.3.27
   H2O + 3-(3-sn-phosphatidyl)-sn-glycerol 1-phosphate ⇌ sn-glycerol 3-phosphate(2-) + phosphate  (intracellular)
   Genes: UM146_10380 or UM146_15270 or MetaCyc_GI9Z_2056_MONOMER or MetaCyc_GI9Z_3043_MONOMER

22. CDP-diacylglycerol:sn-glycerol-3-phosphate 3-phosphatidyltransferase, EC 2.7.8.5
   H(+) + CMP + 3-(3-sn-phosphatidyl)-sn-glycerol 1-phosphate ⇌ a CDP-diacylglycerol + sn-glycerol 3-phosphate(2-)  (intracellular)
   Genes: UM146_07620 or MetaCyc_GI9Z_1517_MONOMER or MetaCyc_GI9Z_1979_MONOMER

23. CDP-diacylglycerol phosphatidylhydrolase, EC 3.6.1.26
   H2O + a CDP-diacylglycerol ⇌ 2 H(+) + a 1,2-diacylglycerol-3-phosphate + CMP  (intracellular)
   Genes: UM146_19820 or MetaCyc_GI9Z_3957_MONOMER

24. ATP:1,2-diacylglycerol 3-phosphotransferase, EC 2.7.1.107
   H(+) + a 1,2-diacylglycerol-3-phosphate + ADP ⇌ ATP + 1,2-diacyl-sn-glycerol  (intracellular)
   Genes: UM146_20325 or MetaCyc_GI9Z_4060_MONOMER

25. 1,2-diacyl-sn-glycerol 3-phosphate phosphohydrolase, EC 3.1.3.4, 3.1.3.81
   1,2-diacyl-sn-glycerol + phosphate ⇌ a 1,2-diacylglycerol-3-phosphate + H2O  (intracellular)
   Genes: UM146_20325

26. CTP:1,2-diacyl-sn-glycerol 3-phosphotransferase, EC 2.7.1.174
   H(+) + a 1,2-diacylglycerol-3-phosphate + CDP ⇌ 1,2-diacyl-sn-glycerol + CTP(3-)  (intracellular)
   Genes: UM146_20325

27. CDP-diacylglycerol:phosphatidylglycerol 3-phosphatidyltransferase, EC 2.7.8.-, 2.7.8.5
   H(+) + CMP + a cardiolipin ⇌ a CDP-diacylglycerol + sn-glycerol 3-phosphate(2-)  (intracellular)
   Genes: UM146_10825 or UM146_13700 or MetaCyc_GI9Z_2144_MONOMER

28. R07390, EC 2.7.8.-
   alditol + a cardiolipin ⇌ 2 sn-glycerol 3-phosphate(2-)  (intracellular)
   Genes: UM146_10825 or UM146_13700 or MetaCyc_GI9Z_2144_MONOMER or MetaCyc_GI9Z_2721_MONOMER

29. Phsophatidyl-L-serine carboxy-lyase, EC 4.1.1.65
   H(+) + 3-sn-phosphatidyl-L-serine ⇌ CO(2) + sn-glycero-3-phosphoethanolamine zwitterion  (intracellular)
   Genes: UM146_21050 or MetaCyc_GI9Z_4204_MONOMER

30. 2-Acyl-sn-glycero-3-phosphoethanolamine O-acyltransferase, EC 2.3.1.40
   2-acyl-sn-glycero-3-phosphoethanolamine + acyl-[acyl-carrier protein] ⇌ sn-glycero-3-phosphoethanolamine zwitterion + holo-[acyl-carrier protein]  (intracellular)
   Genes: UM146_02245 or MetaCyc_GI9Z_453_MONOMER

Subsystem: Glycerophospholipid metabolism